Path2Models BMID000000140861: Streptomycin biosynthesis
Organism: Synechocystis sp. PCC 6803 substr. GT-I
7 reactions and 17 genes.
The model assigns no subsystems; reactions are grouped by the KEGG pathway of their KEGG reaction, so a group may be only a fragment of its pathway. Arrows are two-way because the pipeline did not curate directions.

reaction | equation | compartment | EC | gene rule | PMID
MNXR2720_i: ATP:D-glucose 6-phosphotransferase | H(+) + beta-D-glucose 6-phosphate(2-) + ADP ⇌ ATP + D-glucopyranose | intracellular | 2.7.1.1, 2.7.1.2 | SYNGTI_2067 or SYNGTI_2648 | -
MNXR3546_i: 1D-myo-Inositol 3-phosphate phosphohydrolase | H2O + 1D-myo-inositol 3-phosphate(2-) ⇌ myo-inositol + phosphate | intracellular | 3.1.3.25 | SYNGTI_1672 or SYNGTI_2943 | -
MNXR19172_i: dTDP-6-deoxy-L-talose:NADP+ 4-oxidoreductase | H(+) + dTDP-4-dehydro-6-deoxy-L-mannose(2-) + NADPH ⇌ NADP(+) + dTDP-6-deoxy-beta-L-mannose | intracellular | 1.1.1.133, 1.1.1.134 | SYNGTI_0045 or MetaCyc_GJOT_44_MONOMER or MetaCyc_GJOT_332_MONOMER | -
MNXR20325_i: dTDP-4-dehydro-6-deoxy-D-glucose 3,5-epimerase | dTDP-4-dehydro-6-deoxy-L-mannose(2-) ⇌ dTDP-4-dehydro-6-deoxy-alpha-D-glucose | intracellular | 5.1.3.13 | SYNGTI_0327 or SYNGTI_2018 or MetaCyc_GJOT_2047_MONOMER | -
MNXR5009_i: dTDPglucose 4,6-hydro-lyase | H2O + dTDP-4-dehydro-6-deoxy-alpha-D-glucose ⇌ dTDP-alpha-D-glucose | intracellular | 4.2.1.46 | SYNGTI_1536 or SYNGTI_2555 or MetaCyc_GJOT_1554_MONOMER or MetaCyc_GJOT_2601_MONOMER | -
MNXR31449_i: dTTP:alpha-D-glucose-1-phosphate thymidylyltransferase | H(+) + diphosphate(3-) + dTDP-alpha-D-glucose ⇌ H(+) + dTTP(3-) + alpha-D-glucose 1-phosphate(2-) | intracellular | 2.7.7.24, 2.7.7.33 | SYNGTI_2252 or MetaCyc_GJOT_2293_MONOMER | -
MNXR53829_i: alpha-D-Glucose 1-phosphate 1,6-phosphomutase | beta-D-glucose 6-phosphate(2-) ⇌ alpha-D-glucose 1-phosphate(2-) | intracellular | 5.4.2.2, 5.4.2.5 | SYNGTI_3052 | -

Genes: SYNGTI_2067, SYNGTI_2648, SYNGTI_1672, SYNGTI_2943, SYNGTI_0045, MetaCyc_GJOT_44_MONOMER, MetaCyc_GJOT_332_MONOMER, SYNGTI_0327, SYNGTI_2018, MetaCyc_GJOT_2047_MONOMER, SYNGTI_1536, SYNGTI_2555, MetaCyc_GJOT_1554_MONOMER, MetaCyc_GJOT_2601_MONOMER, SYNGTI_2252, MetaCyc_GJOT_2293_MONOMER, SYNGTI_3052